EMBL GEMs Escherichia coli O104 H4 str 2011C 3493: Putative Transporters
Organism: Escherichia coli O104 H4 str 2011C 3493
7 reactions and 6 genes.
The model file names no subsystems; reactions are grouped by the subsystem or pathway that their identifiers have in BiGG, VMH, KEGG or MetaCyc, so a group may be only a fragment of its pathway.

1. Cyanate transport via proton symport
   Cyanate [extracellular space] + H+ [extracellular space] → Cyanate [cytosol] + H+ [cytosol]
   Genes: YP_006780623.1

2. D-galactarte transport via proton symport, reversible
   D-Galactarate [extracellular space] + H+ [extracellular space] ⇌ D-Galactarate [cytosol] + H+ [cytosol]
   Genes: YP_006777392.1

3. D-glucarate transport via proton symport, reversible
   D-Glucarate [extracellular space] + H+ [extracellular space] ⇌ D-Glucarate [cytosol] + H+ [cytosol]
   Genes: YP_006777392.1 or YP_006777826.1

4. 4-aminobutyrate/glutamate antiport
   4-Aminobutanoate [cytosol] + L-Glutamate [extracellular space] ⇌ L-Glutamate [cytosol] + 4-Aminobutanoate [extracellular space]
   Genes: YP_006779297.1

5. 3-hydroxycinnamic acid transport via proton symport, reversible
   3-hydroxycinnamic acid [extracellular space] + H+ [extracellular space] ⇌ 3-hydroxycinnamic acid [cytosol] + H+ [cytosol]
   Genes: YP_006780611.1

6. 3-(3-hydroxyphenyl)propionate transport via proton symport, reversible
   3-(3-hydroxy-phenyl)propionate [extracellular space] + H+ [extracellular space] ⇌ 3-(3-hydroxy-phenyl)propionate [cytosol] + H+ [cytosol]
   Genes: YP_006780611.1

7. 3-phenylpropionate transport via proton symport, reversible
   H+ [extracellular space] + Phenylpropanoate [extracellular space] ⇌ H+ [cytosol] + Phenylpropanoate [cytosol]
   Genes: YP_006778055.1